A KEGG organism pathway
Organism: Plantactinospora sp. BC1 (Prokaryotes > Bacteria > Actinomycetota > Plantactinospora)
Projected from a reference pathway through KEGG orthologs, so not all of it need apply to this organism.

Genes:
  arc (C6361_03145): proteasome ATPase [K13527]
  prcA (C6361_03165): proteasome subunit alpha [K03432; EC 3.4.25.1]
  prcB (C6361_03160): proteasome subunit beta [K03433; EC 3.4.25.1]

The pathway described above: Proteasome - Plantactinospora sp. BC1
KEGG pathway plab03050
Class: Genetic Information Processing > Folding, sorting and degradation
